163 (emmaatlls/git_repository_emma): Glyoxylate Metabolism
Organism: an organism or community that the file does not name
4 reactions and 5 genes.
The model file names no subsystems; reactions are grouped by the subsystem or pathway that their identifiers have in BiGG, VMH, KEGG or MetaCyc, so a group may be only a fragment of its pathway.

- 2 Glyoxylate + H+ => 2-Hydroxy-3-oxopropanoate + CO2 in the cytosol. Glyoxalate carboligase (EC 4.1.1.47), encoded by PLDIME_00511.
- ATP + (R)-Glycerate => 3-Phospho-D-glycerate + ADP + H+ in the cytosol. Glycerate kinase (EC 2.7.1.31), encoded by PLDIME_04794.
- Glyoxylate + H+ + Nicotinamide adenine dinucleotide - reduced => Glycolate + Nicotinamide adenine dinucleotide in the cytosol. Glycolate dehydrogenase (NAD) (EC 1.1.1.26, 1.1.1.29, 1.1.1.79), encoded by PLDIME_00699 or PLDIME_03249.
- Glyoxylate + H+ + Nicotinamide adenine dinucleotide phosphate - reduced => Glycolate + Nicotinamide adenine dinucleotide phosphate in the cytosol. Glycolate dehydrogenase (NADP) (EC 1.1.1.79), encoded by PLDIME_00514 or PLDIME_00699.